Lactobacillus rhamnosus ATCC 21052 (Tjmoutinho/Lactobacillus): Valine, leucine and isoleucine degradation
Organism: Lacticaseibacillus rhamnosus ATCC 21052
4 reactions and 2 genes.
The model file names no subsystems; reactions are grouped by the subsystem or pathway that their identifiers have in BiGG, VMH, KEGG or MetaCyc, so a group may be only a fragment of its pathway.

1. L-Isoleucine:2-oxoglutarate aminotransferase (rxn01575_c), EC 2.6.1.42
   2-Oxoglutarate + L-Isoleucine <=> L-Glutamate + 3MOP  (cytosol)
   Genes: 1002365_._5_._peg_._2321

2. L-Valine:2-oxoglutarate aminotransferase (rxn00903_c), EC 2.6.1.42, 2.6.1.6
   2-Oxoglutarate + L-Valine <=> L-Glutamate + 3-Methyl-2-oxobutanoate  (cytosol)
   Genes: 1002365_._5_._peg_._2321

3. L-Leucine:2-oxoglutarate aminotransferase (rxn00806_c), EC 2.6.1.42, 2.6.1.6, 2.6.1.67
   2-Oxoglutarate + L-Leucine <=> L-Glutamate + 4MOP  (cytosol)
   Genes: 1002365_._5_._peg_._2321

4. acetyl-CoA:propanoyl-CoA 2-C-acetyltransferase (rxn00676_c), EC 2.3.1.16, 2.3.1.9
   Acetyl-CoA + Propionyl-CoA <=> CoA + 2-Methylacetoacetyl-CoA  (cytosol)
   Genes: 1002365_._5_._peg_._1939

Genes: 1002365_._5_._peg_._2321, 1002365_._5_._peg_._1939